AGORA2 Bacteroides uniformis CL03T12C37: Nucleotide sugar metabolism
Organism: Bacteroides uniformis CL03T12C37
8 reactions and 14 genes.

1. GTP:alpha-D-glucose-1-phosphate guanylyltransferase
   D-Glucose 1-phosphate + GTP + H+ -> GDP-glucose + Diphosphate  (cytosol)
   Genes: HMPREF1073_RS06830 or kdsB [WP_005829071.1]

2. CDP-3,6-dideoxy-D-glucose 2-epimerase
   CDP-3,6-dideoxy-D-glucose <-> CDP-3,6-dideoxy-D-mannose  (cytosol)
   Genes: QWU49_RS12630 [WP_022401058.1] or HMPREF1073_RS09155

3. ADP:glucose-1-phosphate adenylyltransferase
   ADP + D-Glucose 1-phosphate + H+ <-> ADP alpha-D-glucoside(2-) + phosphate  (cytosol)
   Genes: WP_005836054.1

4. Glucose-1-Phosphate Thymidylyltransferase, EC 2.7.7.24
   dTTP + D-Glucose 1-phosphate + H+ -> dTDP-glucose(2-) + Diphosphate  (cytosol)
   Genes: rfbA [WP_005827046.1] or HMPREF1073_RS01505
   MetaNetX MNXR69063

5. DTDPglucose 4, 6-Dehydratase, EC 4.2.1.46
   dTDP-glucose(2-) -> dTDP-4-dehydro-6-deoxy-alpha-D-glucose(2-) + H2O  (cytosol)
   Genes: HMPREF1073_RS01510 or HMPREF1073_RS08260 or rfbB [WP_005827045.1]
   MetaNetX MNXR5009

6. UDP-4-amino-4-deoxy-L-arabinose--oxoglutarate aminotransferase
   L-glutamate + UDP-4-ketopentose <-> 2-Oxoglutarate + UDP-4-amino-4-deoxy-L-arabinose  (cytosol)
   Genes: pseC [WP_005829502.1]

7. ADP:D-ribose-5-phosphate adenylyltransferase
   ADP + H+ + alpha-D-Ribose 5-phosphate <-> ADPribose + phosphate  (cytosol)
   Genes: HMPREF1073_RS08235

8. ATP:D-ribose-5-phosphate 1-phosphotransferase
   ATP + alpha-D-Ribose 5-phosphate <-> ADP + H+ + D-Ribose 1,5-bisphosphate  (cytosol)
   Genes: WP_005835020.1 or HMPREF1073_RS18350

Genes: HMPREF1073_RS06830, kdsB, QWU49_RS12630, HMPREF1073_RS09155, WP_005836054.1, rfbA, HMPREF1073_RS01505, pseC, HMPREF1073_RS08235, WP_005835020.1, HMPREF1073_RS18350, HMPREF1073_RS01510, HMPREF1073_RS08260, rfbB